Fatty acid biosynthesis in Staphylococcus cohnii
Subsystem of 29382.24 (emmamglass/PATHGENN), a genome-scale metabolic model of Staphylococcus cohnii. It holds 39 reactions and 21 genes.
The model file names no subsystems; reactions are grouped by the subsystem or pathway that their identifiers have in BiGG, VMH, KEGG or MetaCyc, so a group may be only a fragment of its pathway.
Gene identifiers with a prefix, such as scoh:BZ166_09910, appear to be sequence matches in KEGG and can belong to other species.

1. ACCOACr (rxn38011_c), EC 6.4.1.2
   ATP + Acetyl-CoA + H2CO3 -> Malonyl-CoA + ADP + Phosphate + H+  (cytosol)
   Genes: scoh:BZ166_09910 or scoh:BZ166_10740 or scoh:BZ166_10745 or snl:BJD96_06335 or scoh:BZ166_09905 or snl:BJD96_06340

2. FabD (rxn30156_c), EC 2.3.1.39, 2.3.1.85, 2.3.1.86
   H+ + Malonyl-CoA + ACP <-> CoA + Malonyl-acyl-carrierprotein-  (cytosol)
   Genes: scoh:BZ166_12175

3. 3-oxo-hexanoyl-[acyl-carrier protein] synthase (rxn38482_c), EC 2.3.1.179, 2.3.1.180, 2.3.1.41
   Butyryl-ACP + Malonyl-acyl-carrierprotein- <-> CO2 + 3-Oxohexanoyl-[acp] + ACP  (cytosol)
   Genes: snl:BJD96_09940

4. 3-Hydroxyhexanoyl-[Acyl-Carrier Protein] Reductase (rxn38484_c), EC 1.1.1.100, 2.3.1.85, 2.3.1.86
   D-3-Hydroxyhexanoyl-[acp] + NADP <-> 3-Oxohexanoyl-[acp] + NADPH  (cytosol)
   Genes: naj:B1756_11425 or wfu:AXE80_11215 or luo:HHL09_15485 or puf:UFO1_1421 or snl:BJD96_08250 or spsy:AZE41_06170 or scoh:BZ166_12130 or scoh:BZ166_12170 or ast:Asulf_00050

5. 3-oxoacyl-[acyl-carrier-protein] synthase (rxn31276_c), EC 2.3.1.179, 2.3.1.180, 2.3.1.41
   Myristoyl-ACP + Malonyl-acyl-carrierprotein- <-> CO2 + 3-oxohexadecanoyl-acp + ACP  (cytosol)
   Genes: snl:BJD96_09940

6. (3R)-3-Hydroxypalmitoyl-[acyl-carrier-protein]:NADP+ oxidoreductase (rxn31257_c), EC 1.1.1.100, 2.3.1.85, 2.3.1.86
   R-3-hydroxypalmitoyl-acyl-carrierprotein- + NADP + 2 H+ <-> 3-oxohexadecanoyl-acp + NADPH  (cytosol)
   Genes: naj:B1756_11425 or wfu:AXE80_11215 or luo:HHL09_15485 or puf:UFO1_1421 or snl:BJD96_08250 or spsy:AZE41_06170 or scoh:BZ166_12130 or scoh:BZ166_12170 or ast:Asulf_00050

7. 3-oxo-decanoyl-[acyl-carrier protein] synthase (rxn38486_c), EC 2.3.1.179, 2.3.1.180, 2.3.1.41
   Octanoyl-ACP + Malonyl-acyl-carrierprotein- <-> CO2 + 3-oxodecanoyl-acp + ACP  (cytosol)
   Genes: snl:BJD96_09940

8. (3R)-3-Hydroxydecanoyl-[acyl-carrier-protein]:NADP+ oxidoreductase (rxn31255_c), EC 1.1.1.100, 2.3.1.85, 2.3.1.86
   (R)-3-Hydroxydecanoyl-[acyl-carrier protein] + NADP <-> 3-oxodecanoyl-acp + NADPH + H+  (cytosol)
   Genes: naj:B1756_11425 or wfu:AXE80_11215 or luo:HHL09_15485 or puf:UFO1_1421 or snl:BJD96_08250 or spsy:AZE41_06170 or scoh:BZ166_12130 or scoh:BZ166_12170 or ast:Asulf_00050

9. Beta-Ketoacyl-Acp Synthetase (rxn38490_c), EC 2.3.1.179, 2.3.1.180, 2.3.1.41
   Dodecanoyl-ACP + Malonyl-acyl-carrierprotein- <-> CO2 + 3-oxotetradecanoyl-acp + ACP  (cytosol)
   Genes: snl:BJD96_09940

10. 3-Oxo-Meristoyl-[Acyl-Carrier Protein] Reductase (rxn38492_c), EC 1.1.1.100, 2.3.1.85, 2.3.1.86
   HMA + NADP <-> 3-oxotetradecanoyl-acp + NADPH  (cytosol)
   Genes: naj:B1756_11425 or wfu:AXE80_11215 or luo:HHL09_15485 or puf:UFO1_1421 or snl:BJD96_08250 or spsy:AZE41_06170 or scoh:BZ166_12130 or scoh:BZ166_12170 or ast:Asulf_00050

11. 3-oxo-octanoyl-[acyl-carrier protein] synthase (rxn38485_c), EC 2.3.1.179, 2.3.1.180, 2.3.1.41
   Hexanoyl-ACP + H+ + Malonyl-acyl-carrierprotein- <-> CO2 + 3-oxooctanoyl-acp + ACP  (cytosol)
   Genes: snl:BJD96_09940

12. (3R)-3-Hydroxyoctanoyl-[acyl-carrier-protein]:NADP+ oxidoreductase (rxn31256_c), EC 1.1.1.100, 2.3.1.85, 2.3.1.86
   (R)-3-Hydroxyoctanoyl-[acyl-carrier protein] + NADP <-> 3-oxooctanoyl-acp + NADPH + H+  (cytosol)
   Genes: naj:B1756_11425 or wfu:AXE80_11215 or luo:HHL09_15485 or puf:UFO1_1421 or snl:BJD96_08250 or spsy:AZE41_06170 or scoh:BZ166_12130 or scoh:BZ166_12170 or ast:Asulf_00050

13. Acetoacetyl-[Acyl-Carrier Protein] Synthase (rxn37965_c), EC 2.3.1.179, 2.3.1.180, 2.3.1.41
   Acetyl-ACP + Malonyl-acyl-carrierprotein- <-> CO2 + Acetoacetyl-ACP + ACP  (cytosol)
   Genes: snl:BJD96_09940

14. (3R)-3-Hydroxybutanoyl-[acyl-carrier protein]:NADP+ oxidoreductase (rxn31254_c), EC 1.1.1.100, 2.3.1.85, 2.3.1.86
   (R)-3-Hydroxybutanoyl-[acyl-carrier protein] + NADP <-> Acetoacetyl-ACP + NADPH  (cytosol)
   Genes: naj:B1756_11425 or wfu:AXE80_11215 or luo:HHL09_15485 or puf:UFO1_1421 or snl:BJD96_08250 or spsy:AZE41_06170 or scoh:BZ166_12130 or scoh:BZ166_12170 or ast:Asulf_00050

15. 3-oxo-dodecanoyl-[acyl-carrier protein] synthase (rxn38487_c), EC 2.3.1.179, 2.3.1.180, 2.3.1.41
   Decanoyl-ACP + Malonyl-acyl-carrierprotein- <-> CO2 + 3-oxododecanoyl-acp + ACP  (cytosol)
   Genes: snl:BJD96_09940

16. 3-Oxo-Dodecanoyl-[Acyl-Carrier Protein] Reductase (rxn38489_c), EC 1.1.1.100, 2.3.1.85, 2.3.1.86
   D-3-Hydroxydodecanoyl-[acp] + NADP <-> 3-oxododecanoyl-acp + NADPH  (cytosol)
   Genes: naj:B1756_11425 or wfu:AXE80_11215 or luo:HHL09_15485 or puf:UFO1_1421 or snl:BJD96_08250 or spsy:AZE41_06170 or scoh:BZ166_12130 or scoh:BZ166_12170 or ast:Asulf_00050

17. 3-Oxoacyl-[Acyl-Carrier-Protein] Synthase Homolog (rxn30096_c), EC 2.3.1.-, 2.3.1.179, 2.3.1.41
   hexadecanoyl-acp + H+ + Malonyl-acyl-carrierprotein- <-> 3-Oxostearoyl-[acp] + CO2 + ACP  (cytosol)
   Genes: snl:BJD96_09940

18. C-acyltransferase(decarboxylating, oxoacyl- and enoyl-reducing) (rxn31275_c), EC 1.3.1.9, 2.3.1.86
   NAD + Myristoyl-ACP <-> (2E)-Tetradecenoyl-[acp] + NADH + 2 H+  (cytosol)
   Genes: scoh:BZ166_00790

19. C-acyltransferase(decarboxylating, oxoacyl- and enoyl-reducing and (rxn30116_c), EC 1.3.1.10, 2.3.1.85
   NADP + Myristoyl-ACP <-> NADPH + 2 H+ + (2E)-Tetradecenoyl-[acp]  (cytosol)
   Genes: scoh:BZ166_00790

20. Fatty-Acid Synthase (rxn31326_c), EC 2.3.1.85, 2.3.1.86, 4.2.1.59
   HMA <-> H2O + (2E)-Tetradecenoyl-[acp]  (cytosol)
   Genes: scoh:BZ166_08410

21. Acyl-Coenzyme A Ligase (rxn37337_c), EC 6.2.1.3
   Palmitate + ATP + CoA -> Palmitoyl-CoA + PPi + AMP + H+  (cytosol)
   Genes: sxy:BE24_12685 or snl:BJD96_12025

22. Fatty-Acid Synthase (rxn31323_c), EC 2.3.1.85, 2.3.1.86, 4.2.1.58
   (R)-3-Hydroxyoctanoyl-[acyl-carrier protein] <-> H2O + (2E)-Octenoyl-[acp]  (cytosol)
   Genes: scoh:BZ166_08410

23. Enoyl-[Acyl-Carrier-Protein] Reductase (Nadph) (N-C8:0) (rxn34718_c), EC 1.3.1.10, 1.3.1.39, 2.3.1.85
   (2E)-Octenoyl-[acp] + NADPH + H+ <-> NADP + Octanoyl-ACP  (cytosol)
   Genes: scoh:BZ166_00790

24. Trans Oct-2-Enoyl-[Acp] Reductase (rxn25746_c), EC 1.3.1.9, 2.3.1.86
   NAD + Octanoyl-ACP <-> NADH + H+ + (2E)-Octenoyl-[acp]  (cytosol)
   Genes: scoh:BZ166_00790

25. Fatty-Acid Synthase (rxn31322_c), EC 2.3.1.85, 2.3.1.86, 4.2.1.58
   D-3-Hydroxyhexanoyl-[acp] <-> H2O + (2E)-Hexenoyl-[acp]  (cytosol)
   Genes: scoh:BZ166_08410

26. Enoyl-[Acyl-Carrier-Protein] Reductase (Nadph) (N-C6:0) (rxn34717_c), EC 1.3.1.10, 1.3.1.39, 2.3.1.85
   (2E)-Hexenoyl-[acp] + NADPH + H+ <-> NADP + Hexanoyl-ACP  (cytosol)
   Genes: scoh:BZ166_00790

27. Trans Hex-2-Enoyl-[Acp]-Reductase (rxn25745_c), EC 1.3.1.9, 2.3.1.86
   NAD + Hexanoyl-ACP <-> NADH + H+ + (2E)-Hexenoyl-[acp]  (cytosol)
   Genes: scoh:BZ166_00790

28. Fatty-Acid Synthase (rxn31324_c), EC 2.3.1.85, 2.3.1.86, 4.2.1.58
   (R)-3-Hydroxydecanoyl-[acyl-carrier protein] <-> H2O + H+ + (2E)-Decenoyl-[acp]  (cytosol)
   Genes: scoh:BZ166_08410

29. 2enoyl-acp reductase (c10:0) (rxn31272_c), EC 1.3.1.9, 2.3.1.86
   NAD + Decanoyl-ACP <-> (2E)-Decenoyl-[acp] + NADH + 2 H+  (cytosol)
   Genes: scoh:BZ166_00790

30. Enoyl-[Acyl-Carrier-Protein] Reductase (Nadph) (N-C10:0) (rxn34709_c), EC 1.3.1.10, 2.3.1.85
   NADPH + 2 H+ + (2E)-Decenoyl-[acp] <-> NADP + Decanoyl-ACP  (cytosol)
   Genes: scoh:BZ166_00790

31. Crotonoyl-[Acyl-Carrier-Protein] Hydratase (rxn31321_c), EC 4.2.1.58
   (R)-3-Hydroxybutanoyl-[acyl-carrier protein] <-> H2O + But-2-enoyl-[acyl-carrier protein]  (cytosol)
   Genes: scoh:BZ166_08410

32. 2enoyl-acp reductase (c4:0) (rxn31253_c), EC 1.3.1.9, 2.3.1.86
   NAD + Butyryl-ACP <-> But-2-enoyl-[acyl-carrier protein] + NADH + 2 H+  (cytosol)
   Genes: scoh:BZ166_00790

33. Enoyl-[Acyl-Carrier-Protein] Reductase (Nadph) (N-C4:0) (rxn34716_c), EC 1.3.1.10
   NADPH + 2 H+ + But-2-enoyl-[acyl-carrier protein] <-> NADP + Butyryl-ACP  (cytosol)
   Genes: scoh:BZ166_00790

34. Fatty-Acid Synthase (rxn31325_c), EC 2.3.1.85, 2.3.1.86, 4.2.1.58
   D-3-Hydroxydodecanoyl-[acp] <-> H2O + (2E)-Dodecenoyl-[acp]  (cytosol)
   Genes: scoh:BZ166_08410

35. Trans Dodec-2-Enoyl-[Acp] Reductase (rxn25749_c), EC 1.3.1.9, 2.3.1.86
   NAD + Dodecanoyl-ACP <-> (2E)-Dodecenoyl-[acp] + NADH + 2 H+  (cytosol)
   Genes: scoh:BZ166_00790

36. Enoyl-[Acyl-Carrier-Protein] Reductase (Nadph) (N-C12:0) (rxn34710_c), EC 1.3.1.10, 1.3.1.39, 2.3.1.85
   NADPH + 2 H+ + (2E)-Dodecenoyl-[acp] <-> NADP + Dodecanoyl-ACP  (cytosol)
   Genes: scoh:BZ166_00790

37. Fatty-Acid Synthase (rxn31327_c), EC 2.3.1.85, 2.3.1.86, 4.2.1.61
   2 H+ + R-3-hydroxypalmitoyl-acyl-carrierprotein- <-> H2O + (2E)-Hexadecenoyl-[acp]  (cytosol)
   Genes: scoh:BZ166_08410

38. Hexadecanoyl-[Acyl-Carrier Protein:Malonyl-Coa (rxn31887_c), EC 1.3.1.10, 2.3.1.85
   (2E)-Hexadecenoyl-[acp] + NADPH + H+ <-> NADP + hexadecanoyl-acp  (cytosol)
   Genes: scoh:BZ166_00790

39. 2enoyl-acp reductase (c16:0) (rxn31277_c), EC 1.3.1.9, 2.3.1.86
   NAD + hexadecanoyl-acp <-> NADH + H+ + (2E)-Hexadecenoyl-[acp]  (cytosol)
   Genes: scoh:BZ166_00790